One subsystem of filtered-Reactions.tbl (DriesClose/Validation-PaRMMoSaHN), a genome-scale metabolic model of an organism or community that the file does not name: 12 reactions and 7 genes.

- 2-Phospho-D-glycerate ⇌ H2O + Phosphoenolpyruvate in the cytosol. 2-phospho-D-glycerate hydro-lyase (phosphoenolpyruvate-forming) (EC 4.2.1.11), encoded by KMAKEL_01770 or KMAKEL_20325. KEGG R00658; MetaNetX MNXR97932.
- H2O + D-fructose-1,6-bisphosphate → Phosphate + D-fructose-6-phosphate in the cytosol. D-Fructose-1,6-bisphosphate 1-phosphohydrolase (EC 3.1.3.11), encoded by KMAKEL_03050. KEGG R00762; MetaNetX MNXR106670.
- D-fructose-1,6-bisphosphate ⇌ Glycerone-phosphate + Glyceraldehyde3-phosphate in the cytosol. D-fructose-1,6-bisphosphate D-glyceraldehyde-3-phosphate-lyase (glycerone-phosphate-forming) (EC 4.1.2.13, 4.1.2.7), encoded by KMAKEL_03410. KEGG R01068; MetaNetX MNXR99459.
- Glyceraldehyde3-phosphate ⇌ Glycerone-phosphate in the cytosol. D-glyceraldehyde-3-phosphate aldose-ketose-isomerase (EC 5.3.1.1), encoded by KMAKEL_15715. KEGG R01015; MetaNetX MNXR104918.
- Sedoheptulose 1,7-bisphosphate ⇌ Glycerone-phosphate + D-Erythrose4-phosphate in the cytosol. Sedoheptulose 1,7-bisphosphate D-glyceraldehyde-3-phosphate-lyase (EC 4.1.2.13, 4.1.2.7), encoded by KMAKEL_03410. KEGG R01829; MetaNetX MNXR99461.
- D-fructose-1-phosphate ⇌ Glycerone-phosphate + D-Glyceraldehyde in the cytosol. D-Fructose 1-phosphate D-glyceraldehyde-3-phosphate-lyase (EC 4.1.2.13, 4.1.2.7), encoded by KMAKEL_03410. KEGG R02568; MetaNetX MNXR99460.
- 1,6-di-O-phosphonato-beta-D-fructofuranose ⇌ Glycerone-phosphate + Glyceraldehyde3-phosphate in the cytosol. beta-D-fructose-1,6-bisphosphate D-glyceraldehyde-3-phosphate-lyase (glycerone-phosphate-forming) (EC 4.1.2.13, 4.1.2.7), encoded by KMAKEL_03410.
- Phosphate + NAD + Glyceraldehyde3-phosphate ⇌ H+ + NADH + 1,3-Bisphospho-D-glycerate in the cytosol. D-Glyceraldehyde-3-phosphate:NAD+ oxidoreductase(phosphorylating) (EC 1.2.1.12), encoded by KMAKEL_15705. KEGG R01061; MetaNetX MNXR100040.
- ATP + 3-Phosphoglycerate ⇌ ADP + 1,3-Bisphospho-D-glycerate in the cytosol. ATP:3-phospho-D-glycerate 1-phosphotransferase (EC 2.7.2.3), encoded by KMAKEL_15710. KEGG R01512; MetaNetX MNXR102538.
- 3-Phospho-D-erythronate ⇌ H2O + Phosphoenol-4-deoxy-3-tetrulosonate in the cytosol. 3-Phospho-D-erythronate hydro-lyase (EC 4.2.1.11), encoded by KMAKEL_01770 or KMAKEL_20325. KEGG R04206; MetaNetX MNXR108733.
- H2O + 1,6-di-O-phosphonato-beta-D-fructofuranose → Phosphate + 6-O-phosphonato-beta-D-fructofuranose in the cytosol. beta-D-Fructose 1,6-bisphosphate 1-phosphohydrolase (EC 3.1.3.11), encoded by KMAKEL_03050.
- H2O + 1,6-di-O-phosphonato-beta-D-fructofuranose → Phosphate + D-fructose-6-phosphate in the cytosol. Fructose-bisphosphatase (EC 3.1.3.11), encoded by KMAKEL_03050.

Genes: KMAKEL_01770, KMAKEL_20325, KMAKEL_03050, KMAKEL_15715, KMAKEL_15705, KMAKEL_03410, KMAKEL_15710

Subsystem: gluconeogenesis III